blankName (saracardoso/Metabolic_Models): Heme synthesis
Organism: Homo sapiens
4 reactions and 2 genes.

1. Protoporphyrinogen Oxidase, Mitochondrial (MAR01643), EC 1.3.3.4
   3 O2 + 2 protoporphyrinogen IX -> 6 H2O + 2 protoporphyrin  (mitochondria)
   Genes: PPOX
   Evidence: PMID 8771201
   MetaNetX MNXR103128 Closed in the default model.

2. Ferrochelatase, Mitochondrial (MAR01044), EC 4.99.1.1
   Fe2+ + protoporphyrin -> 2 H+ + heme  (mitochondria)
   Genes: FECH
   Evidence: PMID 7983009
   Rhea 22586, 22584; MetaNetX MNXR99471 Closed in the default model.

3. Protoporphyrinogen Oxidase (Aerobic) (MAR11316)
   1.5 O2 + protoporphyrinogen IX -> 3 H2O + protoporphyrin  (cytosol)
   Evidence: PMID 21749716
   MetaNetX MNXR103128

4. Ferrochelatase, Cytosol (MAR11406)
   Fe2+ + protoporphyrin -> 2 H+ + heme  (cytosol)
   Evidence: PMID 21749716
   MetaNetX MNXR99471

Genes: FECH, PPOX